One subsystem of AGORA2 Campylobacter showae CSUNSWCD, a genome-scale metabolic model of Campylobacter showae CSUNSWCD, version 2.01: 5 reactions and 5 genes.

1. D-alanine transaminase, EC 2.6.1.21
   2-Oxoglutarate + D-alanine ⇌ D-Glutamate + Pyruvate  (cytosol)
   Genes: g.25852.CDS.2498

2. glutamate racemase, EC 5.1.1.3
   D-Glutamate ⇌ L-glutamate  (cytosol)
   Genes: 1244083.3.1322.peg

3. Glutamine Synthetase, EC 6.3.1.2
   ATP + L-glutamate + Ammonium → ADP + L-glutamine + H+ + phosphate  (cytosol)
   Genes: 1244083.3.761_18.peg

4. Glutamate Decarboxylase, EC 4.1.1.15
   L-glutamate + H+ → 4-Aminobutanoate + CO2  (cytosol)
   Genes: g.25852.CDS.1481

5. glutamate dehydrogenase (NADP), EC 1.4.1.4
   L-glutamate + H2O + NADP+ ⇌ 2-Oxoglutarate + H+ + NADPH + Ammonium  (cytosol)
   Genes: 1244083.3.156_8.peg

Subsystem: Glutamate metabolism